E. coli iJR904 (bioasp/meneco-pp): Alternate Carbon Metabolism
Organism: an organism or community that the file does not name
80 reactions.
The model file names no subsystems; reactions are grouped by the subsystem or pathway that their identifiers have in BiGG, VMH, KEGG or MetaCyc, so a group may be only a fragment of its pathway.

- (S)-Propane-1,2-diol [extraorganism] <-> (S)-Propane-1,2-diol [cytosol]. S-Propane-1,2-diol facilitated transport, no gene assigned.
- H+ + lald-L + NADH <-> (S)-Propane-1,2-diol + NAD+ in the cytosol. Lacaldehyde reductase (S-propane-1,2-diol forming) (EC 1.1.1.77), no gene assigned.
- 2-Dehydro-D-gluconate + H+ + NADH -> D-Gluconate + NAD+ in the cytosol. 2-dehydro-D-gluconate reductase (NADH), no gene assigned.
- 5-Dehydro-D-gluconate + H+ + NADPH <-> NADP+ + D-Gluconate in the cytosol. 5-dehydro-D-gluconate reductase (EC 1.1.1, 1.1.1.69), no gene assigned.
- 3-hydroxycinnamic acid + H+ + NADH + O2 -> 2,3-dihydroxicinnamic acid + H2O + NAD+ in the cytosol. 3-hydroxycinnamate hydroxylase (EC 1.14.13.127), no gene assigned.
- ru5p-D <-> D-Arabinose 5-phosphate in the cytosol. Arabinose-5-phosphate isomerase (EC 5.3.1.13), no gene assigned.
- Acetyl-CoA + Butyrate (n-C4:0) -> Acetate + Butanoyl-CoA in the cytosol. Acetyl-CoA:butyrate-CoA transferase (EC 2.8.3.8), no gene assigned.
- Butanoyl-CoA + FAD + H2O + NAD+ -> H+ + FADH2 + Acetoacetyl-CoA + NADH in the cytosol. Fatty acid oxidation (Butanoyl-CoA ), no gene assigned.
- Cis-3-(3-carboxyethenyl)-3,5-cyclohexadiene-1,2-diol + NAD+ -> H+ + 2,3-dihydroxicinnamic acid + NADH in the cytosol. 2,3-dihydroxycinnamate dehydrogenase (EC 1.3.1.87), no gene assigned.
- 2,5-diketo-D-gluconate + H+ + NADPH -> NADP+ + 2-Dehydro-L-gulonate in the cytosol. 2,5-diketo-D-gluconate reductase, no gene assigned.
- 2-Dehydro-L-gulonate + H+ + NADH -> idon-L + NAD+ in the cytosol. 2-dehydro-L-gulonate reductase (NADH), no gene assigned.
- 5-Dehydro-D-gluconate + H+ + NADH <-> idon-L + NAD+ in the cytosol. L-idonate 5-dehydrogenase (EC 1.1.1.264, 1.1.1.366), no gene assigned.
- 2,5-diketo-D-gluconate + H+ + NADH -> 5-Dehydro-D-gluconate + NAD+ in the cytosol. 2,5-diketo-D-gluconate reductase (NADH), no gene assigned.
- 5-Dehydro-D-gluconate + H+ + NADPH -> NADP+ + idon-L in the cytosol. L-indonate 5-dehydrogenase (NADP) (EC 1.1.1.264), no gene assigned.
- 2,3-Dioxo-L-gulonate + H+ + NADH -> 3-Dehydro-L-gulonate + NAD+ in the cytosol. 2,3 dioxo-L-gulonate reductase (EC 1.1.1.130), no gene assigned.
- fuc-L <-> fcl-L in the cytosol. L-fucose isomerase (EC 5.3.1.3), no gene assigned.
- ATP C10H12N5O13P3 + fcl-L -> ADP C10H12N5O10P2 + H+ + L-Fuculose 1-phosphate in the cytosol. L-fuculokinase (EC 2.7.1.51), no gene assigned.
- L-Fuculose 1-phosphate <-> lald-L + Dihydroxyacetone phosphate in the cytosol. L-fuculose 1-phosphate aldolase (EC 4.1.2.17), no gene assigned.
- L-Rhamnulose 1-phosphate <-> lald-L + Dihydroxyacetone phosphate in the cytosol. Rhamnulose-1-phosphate aldolase (EC 4.1.2.19), no gene assigned.
- H2O + lald-L + NAD+ -> 2 H+ + lac-L + NADH in the cytosol. Lactaldehyde dehydrogenase (EC 1.2.1.22), no gene assigned.
- ATP C10H12N5O13P3 + D-Fructose 1-phosphate -> ADP C10H12N5O10P2 + H+ + D-Fructose 1,6-bisphosphate in the cytosol. Fructose-1-phosphate kinase (EC 2.7.1.56), no gene assigned.
- D-Glucosamine 6-phosphate + H2O -> Ammonium + D-Fructose 6-phosphate in the cytosol. Glucosamine-6-phosphate deaminase (EC 3.5.99.6), no gene assigned.
- D-Mannitol 1-phosphate + NAD+ <-> H+ + D-Fructose 6-phosphate + NADH in the cytosol. Mannitol-1-phosphate 5-dehydrogenase (EC 1.1.1.17), no gene assigned.
- D-Mannose 6-phosphate <-> D-Fructose 6-phosphate in the cytosol. Mannose-6-phosphate isomerase (EC 5.3.1.8), no gene assigned.
- galct-D -> H2O + 5-Dehydro-4-deoxy-D-glucarate in the cytosol. Galactarate dehydratase (EC 4.2.1.42), no gene assigned.
- galctn-D -> 2-Dehydro-3-deoxy-D-galactonate + H2O in the cytosol. Galactonate dehydratase (EC 4.2.1.140, 4.2.1.6), no gene assigned.
- 2-Dehydro-3-deoxy-D-galactonate + ATP C10H12N5O13P3 -> ADP C10H12N5O10P2 + H+ + 2-Dehydro-3-deoxy-D-galactonate 6-phosphate in the cytosol. 2-dehydro-3-deoxygalactonokinase (EC 2.7.1.178, 2.7.1.58), no gene assigned.
- Glycerol + NAD+ -> H+ + Dihydroxyacetone + NADH in the cytosol. Glycerol dehydrogenase (EC 1.1.1.6), no gene assigned.
- Glycolate C2H3O3 + Menaquinone 8 -> Menaquinol 8 + Glyoxylate in the cytosol. Glycolate oxidase, no gene assigned.
- 2-Demethylmenaquinone 8 + Glycolate C2H3O3 -> 2-Demethylmenaquinol 8 + Glyoxylate in the cytosol. Glycolate oxidase, no gene assigned.
- ATP C10H12N5O13P3 + Glycerol -> ADP C10H12N5O10P2 + H+ + Glycerol 3-phosphate in the cytosol. Glycerol kinase (EC 2.7.1.30), no gene assigned.
- 4-Hydroxy-2-oxopentanoate -> Pyruvate + Acetaldehyde in the cytosol. 4-hydroxy-2-oxopentanoate aldolase (EC 4.1.2, 4.1.2.n4, 4.1.3.39), no gene assigned.
- Acetaldehyde + H2O + NAD+ -> Acetate + 2 H+ + NADH in the cytosol. Aldehyde dehydrogenase (acetaldehyde, NAD) (EC 1.2.1.3, 1.2.1.5), no gene assigned.
- Methylisocitrate <-> Pyruvate + Succinate in the cytosol. Methylisocitrate lyase (EC 4.1.3.30), no gene assigned.
- Hydroxypyruvate <-> 2-Hydroxy-3-oxopropanoate in the cytosol. Hydroxypyruvate isomerase (EC 5.3.1.22), no gene assigned.
- H+ + Hydroxypyruvate + NADH -> NAD+ + (R)-Glycerate in the cytosol. Hydroxypyruvate reductase (NADH) (EC 1.1.1.26, 1.1.1.29, 1.1.1.81), no gene assigned.
- 3-keto-L-gulonate-6-phosphate + H+ -> CO2 + xu5p-L in the cytosol. 3-keto-L-gulonate 6-phosphate decarboxylase (EC 4.1.1.85), no gene assigned.
- H2O + Lactose C12H22O11 -> D-Galactose + glc-D in the cytosol. B-galactosidase (EC 3.2.1.108, 3.2.1.23), no gene assigned.
- ATP C10H12N5O13P3 + D-Galactose <-> ADP C10H12N5O10P2 + H+ + Alpha-D-Galactose 1-phosphate in the cytosol. Galactokinase (EC 2.7.1.6), no gene assigned.
- Alpha-D-Galactose 1-phosphate + UDPglucose <-> D-Glucose 1-phosphate + UDPgalactose in the cytosol. UDPglucose--hexose-1-phosphate uridylyltransferase (EC 2.7.7.12), no gene assigned.
- Maltopentaose + Phosphate <-> D-Glucose 1-phosphate + Maltotetraose in the cytosol. Maltodextrin phosphorylase (maltopentaose) (EC 2.4.1.1), no gene assigned.
- Maltohexaose + Phosphate <-> D-Glucose 1-phosphate + Maltopentaose in the cytosol. Maltodextrin phosphorylase (maltohexaose) (EC 2.4.1.1), no gene assigned.
- Maltoheptaose + Phosphate <-> Maltohexaose + D-Glucose 1-phosphate in the cytosol. Maltodextrin phosphorylase (maltoheptaose) (EC 2.4.1.1), no gene assigned.
- D-Glucose 1-phosphate <-> D-Glucose 6-phosphate in the cytosol. Phosphoglucomutase (EC 5.4.2.2, 5.4.2.5, 5.4.2.8), no gene assigned.
- D-Glucose 6-phosphate + UDPglucose -> Alpha,alpha'-Trehalose 6-phosphate + H+ + UDP C9H11N2O12P2 in the cytosol. Alpha,alpha-trehalose-phosphate synthase (UDP-forming) (EC 2.4.1.15), no gene assigned.
- H2O + Alpha,alpha'-Trehalose 6-phosphate -> D-Glucose 6-phosphate + glc-D in the cytosol. Trehalose-6-phosphate hydrolase (EC 3.2.1.122, 3.2.1.93), no gene assigned.
- H2O + Alpha,alpha'-Trehalose 6-phosphate -> Phosphate + Trehalose in the cytosol. Trehalose-phosphatase (EC 3.1.3.12), no gene assigned.
- H2O + Trehalose -> 2 glc-D in the cytosol. Alpha,alpha-trehalase (EC 3.2.1.28), no gene assigned.
- Maltose C12H22O11 + Maltohexaose -> glc-D + Maltoheptaose in the cytosol. Amylomaltase (maltohexaose) (EC 2.4.1.25), no gene assigned.
- H2O + Maltoheptaose -> Maltohexaose + glc-D in the cytosol. Maltodextrin glucosidase (maltoheptaose) (EC 3.2.1.20), no gene assigned.
- H2O + Maltopentaose -> Maltotetraose + glc-D in the cytosol. Maltodextrin glucosidase (maltopentaose) (EC 3.2.1.20, 3.2.1.74), no gene assigned.
- Maltose C12H22O11 + Maltotetraose -> glc-D + Maltopentaose in the cytosol. Amylomaltase (maltotetraose) (EC 2.4.1.25), no gene assigned.
- H2O + Maltotetraose -> Maltotriose C18H32O16 + glc-D in the cytosol. Maltodextrin glucosidase (maltotetraose), no gene assigned.
- H2O + Maltotriose C18H32O16 -> glc-D + Maltose C12H22O11 in the cytosol. Maltodextrin glucosidase (maltotriose) (EC 3.2.1.20), no gene assigned.
- UDPglucose <-> UDPgalactose in the cytosol. UDPglucose 4-epimerase (EC 5.1.3.2), no gene assigned.
- D-Mannonate + NAD+ <-> H+ + D-Fructuronate + NADH in the cytosol. Mannonate oxidoreductase (EC 1.1.1.57), no gene assigned.
- 2-Methylcitrate -> H2O + Cis-2-Methylaconitate in the cytosol. 2-methylcitrate dehydratase (EC 4.2.1.79), no gene assigned.
- (R)-Methylmalonyl-CoA <-> (S)-Methylmalonyl-CoA in the cytosol. Methylmalonyl-CoA epimerase (EC 5.1.99.1), no gene assigned.
- H+ + (S)-Methylmalonyl-CoA -> CO2 + Propanoyl-CoA in the cytosol. Methylmalonyl-CoA decarboxylase (EC 4.1.1.41, 4.1.1.9), no gene assigned.
- Phosphate + Propanoyl-CoA -> Propanoyl phosphate + CoA in the cytosol. Phosphate acetyltransferase (EC 2.3.1.222, 2.3.1.8), no gene assigned.
- ADP C10H12N5O10P2 + Propanoyl phosphate <-> ATP C10H12N5O13P3 + Propionate (n-C3:0) in the cytosol. Propionate kinase (EC 2.7.2.15), no gene assigned.
- ATP C10H12N5O13P3 + CoA + Propionate (n-C3:0) -> ADP C10H12N5O10P2 + Propanoyl-CoA + Phosphate in the cytosol. Acetate-CoA ligase (ADP-forming) (EC 6.2.1.13), no gene assigned.
- D-Mannonate -> 2-Dehydro-3-deoxy-D-gluconate + H2O in the cytosol. D-mannonate hydrolyase (EC 4.2.1.8), no gene assigned.
- 2-Dehydro-3-deoxy-D-gluconate + ATP C10H12N5O13P3 -> ADP C10H12N5O10P2 + 2-Dehydro-3-deoxy-D-gluconate 6-phosphate + H+ in the cytosol. 2-dehydro-3-deoxygluconokinase (EC 2.7.1.178, 2.7.1.45), no gene assigned.
- 2-Oxobutanoate + CoA -> Propanoyl-CoA + Formate in the cytosol. 2-Oxobutanoate formate lyase (EC 2.3.1, 2.3.1.54), no gene assigned.
- ATP C10H12N5O13P3 + CoA + Phenylacetic acid -> Diphosphate + AMP C10H12N5O7P + Phenylacetyl-CoA in the cytosol. Phenylacetate-CoA ligase (EC 6.2.1.30), no gene assigned.
- D-Mannose 1-phosphate <-> D-Mannose 6-phosphate in the cytosol. Phosphomannomutase (EC 5.4.2.8), no gene assigned.
- Alpha-D-Ribose 1-phosphate <-> Alpha-D-Ribose 5-phosphate in the cytosol. Phosphopentomutase (EC 5.4.2, 5.4.2.2, 5.4.2.7), no gene assigned.
- 2-Deoxy-D-ribose 1-phosphate <-> 2-Deoxy-D-ribose 5-phosphate in the cytosol. Phosphopentomutase 2 (deoxyribose) (EC 5.4.2.7), no gene assigned.
- 2-Deoxy-D-ribose 5-phosphate -> Acetaldehyde + Glyceraldehyde 3-phosphate in the cytosol. Deoxyribose-phosphate aldolase (EC 4.1.2.4), no gene assigned.
- H+ + NADH + O2 + Phenylpropanoate -> Cis-3-(3-carboxyethyl)-3,5-cyclohexadiene-1,2-diol + NAD+ in the cytosol. Phenylpropanoate Dioxygenase (EC 1.14.12.19), no gene assigned.
- Cis-3-(3-carboxyethyl)-3,5-cyclohexadiene-1,2-diol + NAD+ -> H+ + 3-(2,3-Dihydroxyphenyl)propanoate + NADH in the cytosol. 2,3-dihydroxyphenylpropionate dehydrogenase (EC 1.3.1.87), no gene assigned.
- 3-(2,3-Dihydroxyphenyl)propanoate + O2 -> 2-Hydroxy-6-oxonona-2,4-diene-1,9-dioate in the cytosol. 2,3-dihydroxypheylpropionate 1,2-dioxygenase (EC 1.13.11.16), no gene assigned.
- H2O + 2-Hydroxy-6-oxonona-2,4-diene-1,9-dioate -> Succinate + 2 H+ + 2-Oxopent-4-enoate in the cytosol. 2-hydroxy-6-ketonona-2,4-dienedioic acid hydrolase (EC 3.7.1.14), no gene assigned.
- ATP C10H12N5O13P3 + rib-D -> ADP C10H12N5O10P2 + H+ + Alpha-D-Ribose 5-phosphate in the cytosol. Ribokinase (EC 2.7.1.15), no gene assigned.
- ATP C10H12N5O13P3 + rbl-L -> ADP C10H12N5O10P2 + H+ + ru5p-L in the cytosol. L-ribulokinase (L-ribulose) (EC 2.7.1.16), no gene assigned.
- L-Rhamnose <-> L-Rhamnulose in the cytosol. L-rhamnose isomerase (EC 5.3.1.14), no gene assigned.
- D-Altronate + NAD+ <-> H+ + D-Tagaturonate + NADH in the cytosol. Tagaturonate reductase (EC 1.1.1.58), no gene assigned.
- xyl-D <-> xylu-D in the cytosol. Xylose isomerase (EC 5.3.1.5), no gene assigned.
- ATP C10H12N5O13P3 + xylu-D -> ADP C10H12N5O10P2 + H+ + xu5p-D in the cytosol. Xylulokinase (EC 2.7.1.17), no gene assigned.